One subsystem of Gut microbiome atlas model msp_0422, a genome-scale metabolic model of Romboutsia timonensis (metagenomic species pangenome msp_0422): 50 reactions.
The model file names no subsystems; reactions are grouped by the subsystem or pathway that their identifiers have in BiGG, VMH, KEGG or MetaCyc, so a group may be only a fragment of its pathway.

1. Cytidine-5'-monophosphate phosphohydrolase, EC 3.1.3.5, 3.1.3.5
   H2O + CMP -> Phosphate + H+ + Cytidine  (cytosol)

2. ATP:cytidine 5'-phosphotransferase, EC 2.7.1.48
   ATP + Cytidine -> ADP + CMP  (cytosol)

3. UTP:cytidine 5'-phosphotransferase, EC 2.7.1.48
   UTP + Cytidine -> UDP + CMP  (cytosol)

4. GTP:cytidine 5'-phosphotransferase, EC 2.7.1.48
   GTP + Cytidine -> GDP + CMP  (cytosol)

5. ITP:cytidine 5'-phosphotransferase, EC 2.7.1.48
   ITP + Cytidine -> CMP + IDP  (cytosol)

6. Cytidine aminohydrolase, EC 3.5.4.5
   H2O + H+ + Cytidine -> NH3 + Uridine  (cytosol)

7. ATP:uridine 5'-phosphotransferase, EC 2.7.1.48
   ATP + Uridine -> ADP + UMP  (cytosol)

8. ATP:nucleoside-phosphate phosphotransferase, EC 2.7.4.4, 2.7.4.14, 2.7.4.22, 2.7.4.-
   ATP + UMP <-> ADP + UDP  (cytosol)

9. Uridine 5'-monophosphate phosphohydrolase, EC 3.1.3.5, 3.1.3.5
   H2O + UMP -> Phosphate + H+ + Uridine  (cytosol)

10. UTP:uridine 5'-phosphotransferase, EC 2.7.1.48
   UTP + Uridine -> UDP + UMP  (cytosol)

11. Orotidine-5'-phosphate carboxy-lyase, EC 4.1.1.23
   H+ + Orotidylic acid <-> CO2 + UMP  (cytosol)

12. GTP:uridine 5'-phosphotransferase, EC 2.7.1.48
   GTP + Uridine -> GDP + UMP  (cytosol)

13. ITP:uridine 5'-phosphotransferase, EC 2.7.1.48
   ITP + Uridine -> IDP + UMP  (cytosol)

14. Uridine:orthophosphate ribosyltransferase, EC 2.4.2.2, 2.4.2.3
   Phosphate + H+ + Uridine <-> Uracil + Ribose 1-phosphate  (cytosol)

15. UMP:pyrophosphate phosphoribosyltransferase, EC 2.4.2.9
   Uracil + PRPP -> PPi + UMP  (cytosol)

16. deoxyuridine:orthophosphate 2-deoxy-D-ribosyltransferase, EC 2.4.2.1, 2.4.2.4, 2.4.2.23, 2.4.2.2
   Phosphate + H+ + Deoxyuridine <-> Uracil + deoxyribose-1-phosphate  (cytosol)

17. Thymidine:orthophosphate deoxyribosyltransferase, EC 2.4.2.4
   Phosphate + H+ + Thymidine <-> Thymine + deoxyribose-1-phosphate  (cytosol)

18. Cytidine:orthophosphate alpha-D-ribosyltransferase, EC 2.4.2.2
   Phosphate + H+ + Cytidine <-> Cytosine + Ribose 1-phosphate  (cytosol)

19. Cytosine aminohydrolase, EC 3.5.4.1
   H2O + H+ + Cytosine -> NH3 + Uracil  (cytosol)

20. dGTP:uridine 5'-phosphotransferase, EC 2.7.1.48
   dGTP + Uridine -> UMP + dGDP  (cytosol)

21. dUTP:uridine 5'-phosphotransferase, EC 2.7.1.48
   Uridine + dUTP -> UMP + dUDP  (cytosol)

22. ATP:dTMP phosphotransferase, EC 2.7.4.4, 2.7.4.9
   ATP + dUMP <-> ADP + dUDP  (cytosol)

23. dGTP:cytidine 5'-phosphotransferase, EC 2.7.1.48
   dGTP + Cytidine -> CMP + dGDP  (cytosol)

24. dUTP:cytidine 5'-phosphotransferase, EC 2.7.1.48
   dUTP + Cytidine -> CMP + dUDP  (cytosol)

25. ATP:CMP phosphotransferase, EC 2.7.4.14
   ATP + CMP <-> ADP + CDP  (cytosol)

26. Carbon-dioxide:L-glutamine amido-ligase (ADP-forming,, EC 6.3.5.5
   H2O + 2 ATP + L-Glutamine + H2CO3 -> 2 ADP + Phosphate + L-Glutamate + H+ + Carbamoylphosphate  (cytosol)

27. Carbamoyl-phosphate:L-aspartate carbamoyltransferase, EC 2.1.3.2
   L-Aspartate + Carbamoylphosphate -> Phosphate + 2 H+ + N-Carbamoyl-L-aspartate  (cytosol)

28. (S)-Dihydroorotate amidohydrolase, EC 3.5.2.3
   H2O + S-Dihydroorotate <-> H+ + N-Carbamoyl-L-aspartate  (cytosol)

29. P1,P4-Bis(5'-nucleosyl)-tetraphosphate nucleotidohydrolase, EC 3.6.1.17
   H2O + UppppU -> UTP + UMP  (cytosol)

30. UTP:ammonia ligase(ADP-forming), EC 6.3.4.2
   H2O + ATP + L-Glutamine + UTP -> ADP + Phosphate + L-Glutamate + CTP + 2 H+  (cytosol)

31. Ribonucleotide reductase: UTP, EC 1.17.4.2
   UTP + trdrd -> H2O + dUTP + trdox  (cytosol)

32. dUTP nucleotidohydrolase, EC 3.6.1.19, 3.6.1.23
   H2O + dUTP -> PPi + dUMP  (cytosol)

33. 5'-nucleotidase (dUMP), EC 3.1.3.5, 3.1.3.5
   H2O + dUMP -> Phosphate + H+ + Deoxyuridine  (cytosol)

34. ATP:deoxyuridine 5'-phosphotransferase, EC 2.7.1.21
   ATP + Deoxyuridine -> ADP + dUMP  (cytosol)

35. 5-Methylcytosine aminohydrolase, EC 3.5.4.1
   H2O + H+ + 5-Methylcytosine -> NH3 + Thymine  (cytosol)

36. (S)-Dihydroorotate:(acceptor) oxidoreductase, EC 1.3.1.14, 1.3.99.11, 1.3.3.2
   NADH + H+ + Orotate -> NAD + S-Dihydroorotate  (cytosol)

37. Orotidine-5'-phosphate:pyrophosphate phosphoribosyltransferase, EC 2.4.2.10
   PRPP + Orotate -> PPi + Orotidylic acid  (cytosol)

38. ATP:dTMP phosphotransferase, EC 2.7.4.12, 2.7.4.9
   ATP + dTMP <-> ADP + dTDP  (cytosol)

39. 5,6-Dihydrouracil amidohydrolase, EC 3.5.2.2
   H2O + Hydrouracil -> H+ + 3-Ureidopropanoate  (cytosol)

40. N-Carbamoyl-beta-alanine amidohydrolase, EC 3.5.1.6
   H2O + 2 H+ + 3-Ureidopropanoate -> CO2 + NH3 + beta-Alanine  (cytosol)

41. Deoxycytidine aminohydrolase, EC 3.5.4.14, 3.5.4.5
   H2O + H+ + Deoxycytidine -> NH3 + Deoxyuridine  (cytosol)

42. 5,6-Dihydrothymine amidohydrolase, EC 3.5.2.2
   H2O + Dihydrothymine -> H+ + 3-Ureidoisobutyrate  (cytosol)

43. 3-Ureidoisobutyrate amidohydrolase, EC 3.5.1.6
   H2O + 2 H+ + 3-Ureidoisobutyrate -> CO2 + NH3 + 3-Aminoisobutanoate  (cytosol)

44. ATP:pseudouridine 5'-phosphotransferase, EC 2.7.1.83
   ATP + Pseudouridine -> ADP + Pseudouridine 5'-phosphate  (cytosol)

45. 2',3'-Cyclic UMP 3'-nucleotidohydrolase, EC 3.1.4.16
   H2O + 2',3'-Cyclic UMP -> 3'-UMP  (cytosol)

46. Uridine 3'-monophosphate phosphohydrolase, EC 3.1.3.6
   H2O + 3'-UMP -> Phosphate + H+ + Uridine  (cytosol)

47. 2',3'-Cyclic CMP 3'-nucleotidohydrolase, EC 3.1.4.16
   H2O + 2',3'-Cyclic CMP -> 3'-CMP  (cytosol)

48. Cytidine 3'-phosphate phosphohydrolase, EC 3.1.3.6
   H2O + 3'-CMP -> Phosphate + H+ + Cytidine  (cytosol)

49. TRDR, EC 1.6.4.5, 1.8.1.9
   NADP + trdrd -> NADPH + H+ + trdox  (cytosol)

50. 2'-Deoxyuridine 5'-diphosphate:oxidized-thioredoxin, EC 1.17.4.1
   UDP + trdrd -> H2O + dUDP + trdox  (cytosol)

Subsystem: Pyrimidine metabolism